A KEGG organism pathway
Organism: Yersinia pestis Harbin35 (Prokaryotes > Bacteria > Enterobacteria > Yersinia)
Projected from a reference pathway through KEGG orthologs, so not all of it need apply to this organism.

Reaction sequence 1:
1) Pyruvate => (S)-2-Acetolactate. (S)-2-Acetolactate + CO2 <=> 2 Pyruvate (R00226, EC 2.2.1.6). Catalysed by acetolactate synthase I/II/III large subunit: ilvB (CH55_2278), ilvB (CH55_3111), ilvB (CH55_374); acetolactate synthase I/III small subunit: ilvN (CH55_2279), ilvN (CH55_375); acetolactate synthase II small subunit: ilvM (CH55_3112).
2) (S)-2-Acetolactate <=> 3-Hydroxy-3-methyl-2-oxobutanoic acid (R05071, EC 1.1.1.86). Catalysed by ketol-acid reductoisomerase: ilvC (CH55_3123).
3) 3-Hydroxy-3-methyl-2-oxobutanoic acid => (R)-2,3-Dihydroxy-3-methylbutanoate. (R)-2,3-Dihydroxy-3-methylbutanoate + NADP+ <=> 3-Hydroxy-3-methyl-2-oxobutanoic acid + NADPH + H+ (R04440, EC 1.1.1.86). Catalysed by ketol-acid reductoisomerase: ilvC.
  Alternative to steps 2-3: (S)-2-Acetolactate => (R)-2,3-Dihydroxy-3-methylbutanoate. (R)-2,3-Dihydroxy-3-methylbutanoate + NADP+ <=> (S)-2-Acetolactate + NADPH + H+ (R04439, EC 1.1.1.86). Catalysed by ketol-acid reductoisomerase: ilvC.
4) (R)-2,3-Dihydroxy-3-methylbutanoate => 3-Methyl-2-oxobutanoic acid. (R)-2,3-Dihydroxy-3-methylbutanoate <=> 3-Methyl-2-oxobutanoic acid + H2O (R04441, EC 4.2.1.9). Catalysed by dihydroxy-acid dehydratase: CH55_3114, CH55_3115.
5) 3-Methyl-2-oxobutanoic acid <=> L-Valine. L-Valine + 2-Oxoglutarate <=> 3-Methyl-2-oxobutanoic acid + L-Glutamate (R01214, EC 2.6.1.42). Catalysed by branched-chain amino acid aminotransferase: ilvE (CH55_3113).
6) New starting compound: 2-Oxobutanoate => (S)-2-Aceto-2-hydroxybutanoate. Pyruvate + 2-Oxobutanoate <=> (S)-2-Aceto-2-hydroxybutanoate + CO2 (R08648, EC 2.2.1.6). Catalysed by acetolactate synthase I/II/III large subunit: ilvB; acetolactate synthase I/III small subunit: ilvN; acetolactate synthase II small subunit: ilvM.
7) (S)-2-Aceto-2-hydroxybutanoate <=> (R)-3-Hydroxy-3-methyl-2-oxopentanoate (R05069, EC 1.1.1.86). Catalysed by ketol-acid reductoisomerase: ilvC.
8) (R)-3-Hydroxy-3-methyl-2-oxopentanoate => (R)-2,3-Dihydroxy-3-methylpentanoate. (R)-2,3-Dihydroxy-3-methylpentanoate + NADP+ <=> (R)-3-Hydroxy-3-methyl-2-oxopentanoate + NADPH + H+ (R05068, EC 1.1.1.86). Catalysed by ketol-acid reductoisomerase: ilvC.
9) (R)-2,3-Dihydroxy-3-methylpentanoate => (S)-3-Methyl-2-oxopentanoic acid. (R)-2,3-Dihydroxy-3-methylpentanoate <=> (S)-3-Methyl-2-oxopentanoic acid + H2O (R05070, EC 4.2.1.9). Catalysed by dihydroxy-acid dehydratase: CH55_3114, CH55_3115.
10) (S)-3-Methyl-2-oxopentanoic acid <=> L-Isoleucine. L-Isoleucine + 2-Oxoglutarate <=> (S)-3-Methyl-2-oxopentanoic acid + L-Glutamate (R02199, EC 2.6.1.42). Catalysed by branched-chain amino acid aminotransferase: ilvE.

Reaction sequence 2:
1) Oxaloacetate + Acetyl-CoA => Citrate. Citrate + CoA <=> Acetyl-CoA + H2O + Oxaloacetate (R00351, EC 2.3.3.1). Catalysed by citrate synthase: gltA (CH55_3865).
2) Citrate => Isocitrate. Citrate <=> cis-Aconitate + H2O (R01325, EC 4.2.1.3). Catalysed by aconitate hydratase 2 / 2-methylisocitrate dehydratase: acnB (CH55_1996); aconitate hydratase A / 2-methylisocitrate dehydratase: acnA (CH55_312). Then: Isocitrate <=> cis-Aconitate + H2O (R01900, EC 4.2.1.3). Catalysed by aconitate hydratase 2 / 2-methylisocitrate dehydratase: acnB; aconitate hydratase A / 2-methylisocitrate dehydratase: acnA. Alternatively: Citrate <=> Isocitrate (R01324, EC 4.2.1.3). Catalysed by aconitate hydratase 2 / 2-methylisocitrate dehydratase: acnB; aconitate hydratase A / 2-methylisocitrate dehydratase: acnA.
3) Isocitrate => 2-Oxoglutarate. Isocitrate + NADP+ <=> Oxalosuccinate + NADPH + H+ (R01899, EC 1.1.1.42). Catalysed by isocitrate dehydrogenase: icd (CH55_216). Then: Oxalosuccinate <=> 2-Oxoglutarate + CO2 (R00268, EC 1.1.1.42). Catalysed by isocitrate dehydrogenase: icd. Alternatively: Isocitrate + NADP+ <=> 2-Oxoglutarate + CO2 + NADPH + H+ (R00267, EC 1.1.1.42). Catalysed by isocitrate dehydrogenase: icd.

Reaction sequence 3:
1) L-Glutamate => N-Acetyl-L-glutamate. Acetyl-CoA + L-Glutamate <=> CoA + N-Acetyl-L-glutamate (R00259, EC 2.3.1.1). Catalysed by amino-acid N-acetyltransferase: argA (CH55_3769).
2) N-Acetyl-L-glutamate => N-Acetyl-L-glutamate 5-phosphate. ATP + N-Acetyl-L-glutamate <=> ADP + N-Acetyl-L-glutamate 5-phosphate (R02649, EC 2.7.2.8). Catalysed by acetylglutamate kinase: argB (CH55_3079).
3) N-Acetyl-L-glutamate 5-phosphate => N-Acetyl-L-glutamate 5-semialdehyde. N-Acetyl-L-glutamate 5-semialdehyde + Orthophosphate + NADP+ <=> N-Acetyl-L-glutamate 5-phosphate + NADPH + H+ (R03443, EC 1.2.1.38). Catalysed by N-acetyl-gamma-glutamyl-phosphate reductase: argC (CH55_3078).
4) N-Acetyl-L-glutamate 5-semialdehyde => N-Acetylornithine. N-Acetylornithine + 2-Oxoglutarate <=> N-Acetyl-L-glutamate 5-semialdehyde + L-Glutamate (R02283, EC 2.6.1.11). Catalysed by acetylornithine/N-succinyldiaminopimelate aminotransferase: astC (CH55_2913).
5) N-Acetylornithine => L-Ornithine. N-Acetylornithine + H2O <=> Acetate + L-Ornithine (R00669, EC 3.5.1.16). Catalysed by acetylornithine deacetylase: argE (CH55_3077).

Reaction sequence 4:
1) 3-Methyl-2-oxobutanoic acid + Acetyl-CoA => alpha-Isopropylmalate. alpha-Isopropylmalate + CoA <=> Acetyl-CoA + 3-Methyl-2-oxobutanoic acid + H2O (R01213, EC 2.3.3.13). Catalysed by 2-isopropylmalate synthase: leuA (CH55_2272).
2) alpha-Isopropylmalate => (2R,3S)-3-Isopropylmalate. alpha-Isopropylmalate <=> 2-Isopropylmaleate + H2O (R03968, EC 4.2.1.33). Catalysed by 3-isopropylmalate/(R)-2-methylmalate dehydratase large subunit: leuC (CH55_2270); 3-isopropylmalate/(R)-2-methylmalate dehydratase small subunit: leuD (CH55_2269). Then: (2R,3S)-3-Isopropylmalate <=> 2-Isopropylmaleate + H2O (R04001, EC 4.2.1.33). Catalysed by 3-isopropylmalate/(R)-2-methylmalate dehydratase large subunit: leuC; 3-isopropylmalate/(R)-2-methylmalate dehydratase small subunit: leuD.
3) (2R,3S)-3-Isopropylmalate => 4-Methyl-2-oxopentanoate. (2R,3S)-3-Isopropylmalate + NAD+ <=> (2S)-2-Isopropyl-3-oxosuccinate + NADH + H+ (R04426, EC 1.1.1.85). Catalysed by 3-isopropylmalate dehydrogenase: leuB (CH55_2271). Then: 4-Methyl-2-oxopentanoate + CO2 <=> (2S)-2-Isopropyl-3-oxosuccinate (R01652). Non-enzymatic.

Reaction sequence 5:
1) Pyruvate + Thiamin diphosphate => 2-(alpha-Hydroxyethyl)thiamine diphosphate. Pyruvate + Thiamin diphosphate <=> 2-(alpha-Hydroxyethyl)thiamine diphosphate + CO2 (R00014, EC 1.2.4.1, 2.2.1.6). Catalysed by pyruvate dehydrogenase E1 component: aceE (CH55_2000); acetolactate synthase I/II/III large subunit: ilvB; acetolactate synthase I/III small subunit: ilvN; acetolactate synthase II small subunit: ilvM.
2) 2-(alpha-Hydroxyethyl)thiamine diphosphate + Enzyme N6-(lipoyl)lysine <=> [Dihydrolipoyllysine-residue acetyltransferase] S-acetyldihydrolipoyllysine + Thiamin diphosphate (R03270, EC 1.2.4.1). Catalysed by pyruvate dehydrogenase E1 component: aceE.
3) [Dihydrolipoyllysine-residue acetyltransferase] S-acetyldihydrolipoyllysine => Acetyl-CoA + Enzyme N6-(dihydrolipoyl)lysine. Acetyl-CoA + Enzyme N6-(dihydrolipoyl)lysine <=> CoA + [Dihydrolipoyllysine-residue acetyltransferase] S-acetyldihydrolipoyllysine (R02569, EC 2.3.1.12). Catalysed by pyruvate dehydrogenase E2 component (dihydrolipoyllysine-residue acetyltransferase): aceF (CH55_1999).
  Alternative to steps 1-3: Pyruvate => Acetyl-CoA. Pyruvate + CoA + NAD+ <=> Acetyl-CoA + CO2 + NADH + H+ (R00209, EC 1.2.1.104). Catalysed by pyruvate dehydrogenase E1 component: aceE; dihydrolipoyl dehydrogenase: lpdA (CH55_1998), CH55_3088; pyruvate dehydrogenase E2 component (dihydrolipoyllysine-residue acetyltransferase): aceF. Alternatively: 2 Reduced ferredoxin + Acetyl-CoA + CO2 + 2 H+ <=> 2 Oxidized ferredoxin + Pyruvate + CoA (R01196, EC 1.2.7.1). Catalysed by pyruvate-ferredoxin/flavodoxin oxidoreductase: nifJ (CH55_410). Alternatively: Pyruvate + CoA + Oxidized flavodoxin <=> Acetyl-CoA + CO2 + Reduced flavodoxin (R10866, EC 1.2.8.1). Catalysed by pyruvate-ferredoxin/flavodoxin oxidoreductase: nifJ.
4) Enzyme N6-(dihydrolipoyl)lysine => Enzyme N6-(lipoyl)lysine. Enzyme N6-(dihydrolipoyl)lysine + NAD+ <=> Enzyme N6-(lipoyl)lysine + NADH + H+ (R07618, EC 1.8.1.4). Catalysed by dihydrolipoyl dehydrogenase: lpdA, CH55_3088.

Reaction sequence 6 (genes listed for only part of it):
1) Pyruvate => (R)-2-Methylmalate. Reaction R07399. No gene is listed for this step.
2) (R)-2-Methylmalate => 2-Methylmaleate. (R)-2-Methylmalate <=> 2-Methylmaleate + H2O (R03896, EC 4.2.1.35). Catalysed by 3-isopropylmalate/(R)-2-methylmalate dehydratase large subunit: leuC; 3-isopropylmalate/(R)-2-methylmalate dehydratase small subunit: leuD.
3) 2-Methylmaleate => D-erythro-3-Methylmalate. 2-Methylmaleate + H2O <=> D-erythro-3-Methylmalate (R03898, EC 4.2.1.35). Catalysed by 3-isopropylmalate/(R)-2-methylmalate dehydratase large subunit: leuC; 3-isopropylmalate/(R)-2-methylmalate dehydratase small subunit: leuD.
4) D-erythro-3-Methylmalate => 2-Oxobutanoate. 2-Oxobutanoate + CO2 + NADH + H+ <=> D-erythro-3-Methylmalate + NAD+ (R00994, EC 1.1.1.85). Catalysed by 3-isopropylmalate dehydrogenase: leuB.

Further reactions:
  L-Aspartate => 4-Phospho-L-aspartate. ATP + L-Aspartate <=> ADP + 4-Phospho-L-aspartate (R00480, EC 2.7.2.4). Catalysed by aspartate kinase: CH55_2841.
  4-Phospho-L-aspartate => L-Aspartate 4-semialdehyde. L-Aspartate 4-semialdehyde + Orthophosphate + NADP+ <=> 4-Phospho-L-aspartate + NADPH + H+ (R02291, EC 1.2.1.11). Catalysed by aspartate-semialdehyde dehydrogenase: asd (CH55_2628).
  2-Oxoglutarate <=> L-Glutamate. L-Alanine + 2-Oxoglutarate <=> Pyruvate + L-Glutamate (R00258, EC 2.6.1.2). Catalysed by alanine-synthesizing transaminase: CH55_53.
  Links 2-Oxoglutarate + L-Phenylalanine and L-Glutamate + Phenylpyruvate. L-Phenylalanine + 2-Oxoglutarate <=> Phenylpyruvate + L-Glutamate (R00694, EC 2.6.1.1). Catalysed by aspartate aminotransferase: aspC (CH55_1131).
  Links 2-Oxoglutarate + L-Tyrosine and L-Glutamate + 3-(4-Hydroxyphenyl)pyruvate. L-Tyrosine + 2-Oxoglutarate <=> 3-(4-Hydroxyphenyl)pyruvate + L-Glutamate (R00734, EC 2.6.1.1). Catalysed by aspartate aminotransferase: aspC.
  2-Oxoglutarate => Succinyl-CoA. 2-Oxoglutarate + CoA + NAD+ <=> Succinyl-CoA + CO2 + NADH + H+ (R08549, EC 1.2.1.105). Catalysed by 2-oxoglutarate dehydrogenase E1 component: sucA (CH55_3870); dihydrolipoyl dehydrogenase: lpdA, CH55_3088; 2-oxoglutarate dehydrogenase E2 component (dihydrolipoamide succinyltransferase): sucB (CH55_3871).
  2-Oxoadipate => Glutaryl-CoA. 2-Oxoadipate + CoA + NAD+ <=> Glutaryl-CoA + CO2 + NADH + H+ (R01933, EC 1.2.1.-). Catalysed by dihydrolipoyl dehydrogenase: lpdA, CH55_3088; 2-oxoglutarate dehydrogenase E2 component (dihydrolipoamide succinyltransferase): sucB.
  3-Methyl-2-oxobutanoic acid => 2-Methylpropanoyl-CoA. 3-Methyl-2-oxobutanoic acid + CoA + NAD+ <=> 2-Methylpropanoyl-CoA + CO2 + NADH + H+ (R01210, EC 1.2.1.25). Catalysed by dihydrolipoyl dehydrogenase: lpdA, CH55_3088.
  2-Oxobutanoate <=> (S)-2-Aminobutanoate. (S)-2-Aminobutanoate + 2-Oxoglutarate <=> 2-Oxobutanoate + L-Glutamate (R10991, EC 2.6.1.42). Catalysed by branched-chain amino acid aminotransferase: ilvE.
  (S)-3-Methyl-2-oxopentanoic acid => (S)-2-Methylbutanoyl-CoA. (S)-3-Methyl-2-oxopentanoic acid + CoA + NAD+ <=> (S)-2-Methylbutanoyl-CoA + CO2 + NADH + H+ (R03171, EC 1.2.1.25). Catalysed by dihydrolipoyl dehydrogenase: lpdA, CH55_3088.
  Oxaloacetate <=> L-Aspartate. L-Aspartate + 2-Oxoglutarate <=> Oxaloacetate + L-Glutamate (R00355, EC 2.6.1.1). Catalysed by aspartate aminotransferase: aspC.
  alpha-Isopropylmalate => (2R,3S)-3-Isopropylmalate. (2R,3S)-3-Isopropylmalate <=> alpha-Isopropylmalate (R10170, EC 4.2.1.33). Catalysed by 3-isopropylmalate/(R)-2-methylmalate dehydratase large subunit: leuC; 3-isopropylmalate/(R)-2-methylmalate dehydratase small subunit: leuD.
  (2R,3S)-3-Isopropylmalate => 4-Methyl-2-oxopentanoate. (2R,3S)-3-Isopropylmalate + NAD+ <=> 4-Methyl-2-oxopentanoate + CO2 + NADH + H+ (R10052, EC 1.1.1.85). Catalysed by 3-isopropylmalate dehydrogenase: leuB.
  4-Methyl-2-oxopentanoate <=> L-Leucine. L-Leucine + 2-Oxoglutarate <=> 4-Methyl-2-oxopentanoate + L-Glutamate (R01090, EC 2.6.1.42). Catalysed by branched-chain amino acid aminotransferase: ilvE.
  4-Methyl-2-oxopentanoate => 3-Methylbutanoyl-CoA. 4-Methyl-2-oxopentanoate + CoA + NAD+ <=> 3-Methylbutanoyl-CoA + CO2 + NADH + H+ (R01651, EC 1.2.1.25). Catalysed by dihydrolipoyl dehydrogenase: lpdA, CH55_3088.
  2-(2'-Methylthio)ethylmalic acid <=> 3-(2'-Methylthio)ethylmalic acid (R08620, EC 4.2.1.170). Catalysed by 3-isopropylmalate/(R)-2-methylmalate dehydratase large subunit: leuC.
  Links 2-Oxo-5-methylthiopentanoic acid and Homomethionine. 2-Oxo-5-methylthiopentanoic acid + L-Amino acid <=> Homomethionine + 2-Oxo acid (R08622, EC 2.6.1.-). Catalysed by branched-chain amino acid aminotransferase: ilvE.
  2-(3'-Methylthio)propylmalic acid <=> 3-(3'-Methylthio)propylmalic acid (R08624, EC 4.2.1.170). Catalysed by 3-isopropylmalate/(R)-2-methylmalate dehydratase large subunit: leuC.
  Links 2-Oxo-6-methylthiohexanoic acid and Dihomomethionine. 2-Oxo-6-methylthiohexanoic acid + L-Amino acid <=> Dihomomethionine + 2-Oxo acid (R08626, EC 2.6.1.-). Catalysed by branched-chain amino acid aminotransferase: ilvE.
  2-(4'-Methylthio)butylmalic acid <=> 3-(4'-Methylthio)butylmalic acid (R08628, EC 4.2.1.170). Catalysed by 3-isopropylmalate/(R)-2-methylmalate dehydratase large subunit: leuC.
  2-(5'-Methylthio)pentylmalic acid <=> 3-(5'-Methylthio)pentylmalic acid (R08634, EC 4.2.1.170). Catalysed by 3-isopropylmalate/(R)-2-methylmalate dehydratase large subunit: leuC.
  2-(6'-Methylthio)hexylmalic acid <=> 3-(6'-Methylthio)hexylmalic acid (R08641, EC 4.2.1.170). Catalysed by 3-isopropylmalate/(R)-2-methylmalate dehydratase large subunit: leuC.
  2-(7'-Methylthio)heptylmalic acid <=> 3-(7'-Methylthio)heptylmalic acid (R08645, EC 4.2.1.170). Catalysed by 3-isopropylmalate/(R)-2-methylmalate dehydratase large subunit: leuC.

The pathway described above: 2-Oxocarboxylic acid metabolism - Yersinia pestis Harbin35
KEGG pathway ypj01210
Class: Pathway map

2-Oxocarboxylic acids, also called 2-oxo acids and alpha-keto acids, are the most elementary set of metabolites that includes pyruvate (2-oxopropanoate), 2-oxobutanoate, oxaloacetate (2-oxosuccinate) and 2-oxoglutarate. This diagram illustrates the architecture of chain extension and modification reaction modules for 2-oxocarboxylic acids. The chain extension module RM001 is a tricarboxylic pathway where acetyl-CoA derived carbon is used to extend the chain length by one. The chain modification modules RM002 (including RM032) and RM033, together with a reductive amination step (RC00006 or RC00036), generate basic and branched-chain amino acids, respectively. The modification module RM030 is used in the biosynthesis of glucosinolates, a class of plant secondary metabolites, for conversion to oxime followed by addition of thio-glucose moiety. Furthermore, the chain extension from 2-oxoadipate to 2-oxosuberate is followed by coenzyme B biosynthesis in methonogenic archaea.

Modules complete in this genome:
  Valine/isoleucine biosynthesis, pyruvate => valine / 2-oxobutanoate => isoleucine (M00019)
  Ornithine biosynthesis, glutamate => ornithine (M00028)
  Citrate cycle, first carbon oxidation, oxaloacetate => 2-oxoglutarate (M00010)
  Citrate cycle, second carbon oxidation, 2-oxoglutarate => oxaloacetate (M00011)
  Leucine biosynthesis, 2-oxoisovalerate => 2-oxoisocaproate (M00432)
  Pyruvate oxidation, pyruvate => acetyl-CoA (M00307)

Related pathways:
  Citrate cycle (TCA cycle); Arginine biosynthesis; Alanine, aspartate and glutamate metabolism; Glycine, serine and threonine metabolism; Cysteine and methionine metabolism; Valine, leucine and isoleucine biosynthesis; Lysine biosynthesis; Lysine degradation; Pyruvate metabolism; Propanoate metabolism; Methane metabolism
